Transport in Saccharomyces cerevisiae S288C (part 41 of 47)
Subsystem of modelSCE_Glucoseoxidase (edkerk/pcSecYeastSpecies), a genome-scale metabolic model of Saccharomyces cerevisiae S288C. It holds 9745 reactions and 290 genes.
The model file names no subsystems; reactions are grouped by the subsystem or pathway that their identifiers have in BiGG, VMH, KEGG or MetaCyc, so a group may be only a fragment of its pathway.

8425. YJL002C M8 GNG G4 mature GLER COPI formation Arf1p Gea1p Gea2p Rer1p Erd2p Cop1p Sec26p Sec27p Sec21p Ret2p Sec28p Ret3p (YJL002C_GLER_COPI_formation_sec_Arf1p_Gea1p_Gea2p_Rer1p_Erd2p_Cop1p_Sec26p_Sec27p_Sec21p_Ret2p_Sec28p_Ret3p_complex)
   2 H2O [cytoplasm] + 2 GTP [cytoplasm] + YJL002C_M8_GNG_G4_mature [Golgi] -> 2 H+ [cytoplasm] + 2 phosphate [cytoplasm] + 2 GDP [cytoplasm] + YJL002C_M8_GNG_G4_mature_COPI_G1 [cytoplasm]

8426. YJL002C M8 GNG G4 mature GLER COPI uncoating and fission Rer1p Ret2p Cop1p Sec27p Sec21p Bet1p (YJL002C_GLER_COPI_uncoating_and_fission_sec_Rer1p_Ret2p_Cop1p_Sec27p_Sec21p_Bet1p_complex)
   YJL002C_M8_GNG_G4_mature_COPI_G1 [cytoplasm] -> YJL002C_mature [endoplasmic reticulum]

8427. YJL002C_M8_GNG_G4_mature_GLER3_final demand (YJL002C_GLER3_Final_demand)
   YJL002C_mature [endoplasmic reticulum] -> YJL002C_folding [endoplasmic reticulum membrane]

8428. YJL034W Signal peptidase (YJL034W_co_translation_TC_sec_SPC_complex)
   H2O [cytoplasm] + YJL034W_translocate_3 [cytoplasm] -> YJL034W [endoplasmic reticulum] + YJL034W_sp [endoplasmic reticulum]

8429. YJL034W_export sp to cytosol (YJL034W_export_sp_to_c)
   YJL034W_sp [endoplasmic reticulum] -> YJL034W_sp [cytoplasm]

8430. YJL034W_Survaliancecplx formation of misfoled protein_Yos9p_Hrd1p_Hrd3p (YJL034W_ERADL_sec_Sbh1p_Sss1p_Ssh1p_Cdc48p_Ubx2p_Ufd1p_Npl4p_complex)
   8 Ubiquitin_for_Transfer [cytoplasm] + YJL034W_misf_G5 [endoplasmic reticulum] -> 8 Ubiquitin [cytoplasm] + YJL034W_misf_G6 [cytoplasm]

8431. YJL034W_COPII_common_ERGLA_Sec12p_Sar1p_Sec23p_Sec24p_Erv29p COPII formation (YJL034W_COPII_ERGL_sec_Sec13p_Sec31p_Sec16p_Sed4p_Sec5p_Sec17p_complex)
   YJL034W_COP_coated [endoplasmic reticulum] -> YJL034W_COP_coated [cytoplasm]

8432. YJL034W_COPII_common_ERGLA_Ypt1p_Uso1p_bug1p_Bet3p_Bet5p_Trs20p_Trs23p_Trs31p_Trs33p COPII fusion (YJL034W_COPII_ERGL_sec_Ypt1p_Uso1p_bug1p_Bet3p_Bet5p_Trs20p_Trs23p_Trs31p_Trs33p_complex)
   H2O [cytoplasm] + GTP [cytoplasm] + YJL034W_COP_coated [cytoplasm] -> H+ [cytoplasm] + phosphate [cytoplasm] + GDP [cytoplasm] + YJL034W [Golgi]

8433. YJL034W mature GLER COPI formation Arf1p Gea1p Gea2p Rer1p Erd2p Cop1p Sec26p Sec27p Sec21p Ret2p Sec28p Ret3p (YJL034W_GLER_COPI_formation_sec_Arf1p_Gea1p_Gea2p_Rer1p_Erd2p_Cop1p_Sec26p_Sec27p_Sec21p_Ret2p_Sec28p_Ret3p_complex)
   2 H2O [cytoplasm] + 2 GTP [cytoplasm] + YJL034W_mature [Golgi] -> 2 H+ [cytoplasm] + 2 phosphate [cytoplasm] + 2 GDP [cytoplasm] + YJL034W_mature_COPI_G1 [cytoplasm]

8434. YJL034W mature GLER COPI uncoating and fission Rer1p Ret2p Cop1p Sec27p Sec21p Bet1p (YJL034W_GLER_COPI_uncoating_and_fission_sec_Rer1p_Ret2p_Cop1p_Sec27p_Sec21p_Bet1p_complex)
   YJL034W_mature_COPI_G1 [cytoplasm] -> YJL034W_mature [endoplasmic reticulum]

8435. YJL183W Signal peptidase (YJL183W_co_translation_TC_sec_SPC_complex)
   H2O [cytoplasm] + YJL183W_translocate_3 [cytoplasm] -> YJL183W [endoplasmic reticulum] + YJL183W_sp [endoplasmic reticulum]

8436. YJL183W_export sp to cytosol (YJL183W_export_sp_to_c)
   YJL183W_sp [endoplasmic reticulum] -> YJL183W_sp [cytoplasm]

8437. YJL183W_Survaliancecplx formation of misfoled protein_Yos9p_Hrd1p_Hrd3p (YJL183W_ERADL_sec_Sbh1p_Sss1p_Ssh1p_Cdc48p_Ubx2p_Ufd1p_Npl4p_complex)
   8 Ubiquitin_for_Transfer [cytoplasm] + YJL183W_misf_G5 [endoplasmic reticulum] -> 8 Ubiquitin [cytoplasm] + YJL183W_misf_G6 [cytoplasm]

8438. YJL183W_COPII_common_ERGLA_Sec12p_Sar1p_Sec23p_Sec24p_Erv29p COPII formation (YJL183W_COPII_ERGL_sec_Sec13p_Sec31p_Sec16p_Sed4p_Sec5p_Sec17p_complex)
   YJL183W_COP_coated [endoplasmic reticulum] -> YJL183W_COP_coated [cytoplasm]

8439. YJL183W_COPII_common_ERGLA_Ypt1p_Uso1p_bug1p_Bet3p_Bet5p_Trs20p_Trs23p_Trs31p_Trs33p COPII fusion (YJL183W_COPII_ERGL_sec_Ypt1p_Uso1p_bug1p_Bet3p_Bet5p_Trs20p_Trs23p_Trs31p_Trs33p_complex)
   H2O [cytoplasm] + GTP [cytoplasm] + YJL183W_COP_coated [cytoplasm] -> H+ [cytoplasm] + phosphate [cytoplasm] + GDP [cytoplasm] + YJL183W [Golgi]

8440. YJL186W Signal peptidase (YJL186W_co_translation_TC_sec_SPC_complex)
   H2O [cytoplasm] + YJL186W_translocate_3 [cytoplasm] -> YJL186W [endoplasmic reticulum] + YJL186W_sp [endoplasmic reticulum]

8441. YJL186W_export sp to cytosol (YJL186W_export_sp_to_c)
   YJL186W_sp [endoplasmic reticulum] -> YJL186W_sp [cytoplasm]

8442. YJL186W_M9_Survaliancecplx formation of misfoled protein_Yos9p_Hrd1p_Hrd3p (YJL186W_ERADL_sec_Sbh1p_Sss1p_Ssh1p_Cdc48p_Ubx2p_Ufd1p_Npl4p_complex)
   8 Ubiquitin_for_Transfer [cytoplasm] + YJL186W_M9_misf_G5 [endoplasmic reticulum] -> 8 Ubiquitin [cytoplasm] + YJL186W_M9_misf_G6 [cytoplasm]

8443. YJL186W M9 ERAD sec Dsk2p Rad23p Png1p Uba1p complex (YJL186W_ERAD7A_sec_Dsk2p_Rad23p_Png1p_Uba1p_complex)
   YJL186W_M9_misf_G6 [cytoplasm] -> 8 N-acetyl-alpha-D-glucosamine 1-phosphate [cytoplasm] + 28 D-mannose [endoplasmic reticulum] + YJL186W_misfolding [cytoplasm]

8444. YJL186W_M8_COPII_common_ERGLA_Sec12p_Sar1p_Sec23p_Sec24p_Erv29p COPII formation (YJL186W_COPII_ERGL_sec_Sec13p_Sec31p_Sec16p_Sed4p_Sec5p_Sec17p_complex)
   YJL186W_M8_COP_coated [endoplasmic reticulum] -> YJL186W_M8_COP_coated [cytoplasm]

8445. YJL186W_M8_COPII_common_ERGLA_Ypt1p_Uso1p_bug1p_Bet3p_Bet5p_Trs20p_Trs23p_Trs31p_Trs33p COPII fusion (YJL186W_COPII_ERGL_sec_Ypt1p_Uso1p_bug1p_Bet3p_Bet5p_Trs20p_Trs23p_Trs31p_Trs33p_complex)
   H2O [cytoplasm] + GTP [cytoplasm] + YJL186W_M8_COP_coated [cytoplasm] -> H+ [cytoplasm] + phosphate [cytoplasm] + GDP [cytoplasm] + YJL186W_M8 [Golgi]

8446. YJR010C_A Signal peptidase (YJR010C_A_co_translation_TC_sec_SPC_complex)
   H2O [cytoplasm] + YJR010C_A_translocate_3 [cytoplasm] -> YJR010C_A [endoplasmic reticulum] + YJR010C_A_sp [endoplasmic reticulum]

8447. YJR010C_A_export sp to cytosol (YJR010C_A_export_sp_to_c)
   YJR010C_A_sp [endoplasmic reticulum] -> YJR010C_A_sp [cytoplasm]

8448. YJR010C_A_ERADM_sec_Sbh1p_Sss1p_Ssh1p_Cdc48p_Ubx2p_Ufd1p_Npl4p_complex
   8 Ubiquitin_for_Transfer [cytoplasm] + YJR010C_A_misf_G5 [endoplasmic reticulum] -> 8 Ubiquitin [cytoplasm] + YJR010C_A_misf_G6 [cytoplasm]

8449. YJR010C_A_COPII_common_ERGLA_Sec12p_Sar1p_Sec23p_Sec24p_Erv29p COPII formation (YJR010C_A_COPII_ERGL_sec_Sec13p_Sec31p_Sec16p_Sed4p_Sec5p_Sec17p_complex)
   YJR010C_A_COP_coated [endoplasmic reticulum] -> YJR010C_A_COP_coated [cytoplasm]

8450. YJR010C_A_COPII_common_ERGLA_Ypt1p_Uso1p_bug1p_Bet3p_Bet5p_Trs20p_Trs23p_Trs31p_Trs33p COPII fusion (YJR010C_A_COPII_ERGL_sec_Ypt1p_Uso1p_bug1p_Bet3p_Bet5p_Trs20p_Trs23p_Trs31p_Trs33p_complex)
   H2O [cytoplasm] + GTP [cytoplasm] + YJR010C_A_COP_coated [cytoplasm] -> H+ [cytoplasm] + phosphate [cytoplasm] + GDP [cytoplasm] + YJR010C_A [Golgi]

8451. YJR010C A mature GLER COPI formation Arf1p Gea1p Gea2p Rer1p Erd2p Cop1p Sec26p Sec27p Sec21p Ret2p Sec28p Ret3p (YJR010C_A_GLER_COPI_formation_sec_Arf1p_Gea1p_Gea2p_Rer1p_Erd2p_Cop1p_Sec26p_Sec27p_Sec21p_Ret2p_Sec28p_Ret3p_complex)
   2 H2O [cytoplasm] + 2 GTP [cytoplasm] + YJR010C_A_mature [Golgi] -> 2 H+ [cytoplasm] + 2 phosphate [cytoplasm] + 2 GDP [cytoplasm] + YJR010C_A_mature_COPI_G1 [cytoplasm]

8452. YJR010C A mature GLER COPI uncoating and fission Rer1p Ret2p Cop1p Sec27p Sec21p Bet1p (YJR010C_A_GLER_COPI_uncoating_and_fission_sec_Rer1p_Ret2p_Cop1p_Sec27p_Sec21p_Bet1p_complex)
   YJR010C_A_mature_COPI_G1 [cytoplasm] -> YJR010C_A_mature [endoplasmic reticulum]

8453. YJR010C_A_mature_GLER3_final demand (YJR010C_A_GLER3_Final_demand)
   YJR010C_A_mature [endoplasmic reticulum] -> YJR010C_A_folding [endoplasmic reticulum membrane]

8454. YJR075W Signal peptidase (YJR075W_co_translation_TC_sec_SPC_complex)
   H2O [cytoplasm] + YJR075W_translocate_3 [cytoplasm] -> YJR075W [endoplasmic reticulum] + YJR075W_sp [endoplasmic reticulum]

8455. YJR075W_export sp to cytosol (YJR075W_export_sp_to_c)
   YJR075W_sp [endoplasmic reticulum] -> YJR075W_sp [cytoplasm]

8456. YJR075W_M9_Survaliancecplx formation of misfoled protein_Yos9p_Hrd1p_Hrd3p (YJR075W_ERADL_sec_Sbh1p_Sss1p_Ssh1p_Cdc48p_Ubx2p_Ufd1p_Npl4p_complex)
   8 Ubiquitin_for_Transfer [cytoplasm] + YJR075W_M9_misf_G5 [endoplasmic reticulum] -> 8 Ubiquitin [cytoplasm] + YJR075W_M9_misf_G6 [cytoplasm]

8457. YJR075W M9 ERAD sec Dsk2p Rad23p Png1p Uba1p complex (YJR075W_ERAD7A_sec_Dsk2p_Rad23p_Png1p_Uba1p_complex)
   YJR075W_M9_misf_G6 [cytoplasm] -> 2 N-acetyl-alpha-D-glucosamine 1-phosphate [cytoplasm] + 7 D-mannose [endoplasmic reticulum] + YJR075W_misfolding [cytoplasm]

8458. YJR075W_M8_COPII_common_ERGLA_Sec12p_Sar1p_Sec23p_Sec24p_Erv29p COPII formation (YJR075W_COPII_ERGL_sec_Sec13p_Sec31p_Sec16p_Sed4p_Sec5p_Sec17p_complex)
   YJR075W_M8_COP_coated [endoplasmic reticulum] -> YJR075W_M8_COP_coated [cytoplasm]

8459. YJR075W_M8_COPII_common_ERGLA_Ypt1p_Uso1p_bug1p_Bet3p_Bet5p_Trs20p_Trs23p_Trs31p_Trs33p COPII fusion (YJR075W_COPII_ERGL_sec_Ypt1p_Uso1p_bug1p_Bet3p_Bet5p_Trs20p_Trs23p_Trs31p_Trs33p_complex)
   H2O [cytoplasm] + GTP [cytoplasm] + YJR075W_M8_COP_coated [cytoplasm] -> H+ [cytoplasm] + phosphate [cytoplasm] + GDP [cytoplasm] + YJR075W_M8 [Golgi]

8460. YKL073W Signal peptidase (YKL073W_co_translation_TC_sec_SPC_complex)
   H2O [cytoplasm] + YKL073W_translocate_3 [cytoplasm] -> YKL073W [endoplasmic reticulum] + YKL073W_sp [endoplasmic reticulum]

8461. YKL073W_export sp to cytosol (YKL073W_export_sp_to_c)
   YKL073W_sp [endoplasmic reticulum] -> YKL073W_sp [cytoplasm]

8462. YKL073W_M9_Survaliancecplx formation of misfoled protein_Yos9p_Hrd1p_Hrd3p (YKL073W_ERADL_sec_Sbh1p_Sss1p_Ssh1p_Cdc48p_Ubx2p_Ufd1p_Npl4p_complex)
   8 Ubiquitin_for_Transfer [cytoplasm] + YKL073W_M9_misf_G5 [endoplasmic reticulum] -> 8 Ubiquitin [cytoplasm] + YKL073W_M9_misf_G6 [cytoplasm]

8463. YKL073W M9 ERAD sec Dsk2p Rad23p Png1p Uba1p complex (YKL073W_ERAD7A_sec_Dsk2p_Rad23p_Png1p_Uba1p_complex)
   YKL073W_M9_misf_G6 [cytoplasm] -> 14 N-acetyl-alpha-D-glucosamine 1-phosphate [cytoplasm] + 49 D-mannose [endoplasmic reticulum] + YKL073W_misfolding [cytoplasm]

8464. YKL073W_M8_COPII_common_ERGLA_Sec12p_Sar1p_Sec23p_Sec24p_Erv29p COPII formation (YKL073W_COPII_ERGL_sec_Sec13p_Sec31p_Sec16p_Sed4p_Sec5p_Sec17p_complex)
   YKL073W_M8_COP_coated [endoplasmic reticulum] -> YKL073W_M8_COP_coated [cytoplasm]

8465. YKL073W_M8_COPII_common_ERGLA_Ypt1p_Uso1p_bug1p_Bet3p_Bet5p_Trs20p_Trs23p_Trs31p_Trs33p COPII fusion (YKL073W_COPII_ERGL_sec_Ypt1p_Uso1p_bug1p_Bet3p_Bet5p_Trs20p_Trs23p_Trs31p_Trs33p_complex)
   H2O [cytoplasm] + GTP [cytoplasm] + YKL073W_M8_COP_coated [cytoplasm] -> H+ [cytoplasm] + phosphate [cytoplasm] + GDP [cytoplasm] + YKL073W_M8 [Golgi]

8466. YKL073W M8 GNG G4 mature GLER COPI formation Arf1p Gea1p Gea2p Rer1p Erd2p Cop1p Sec26p Sec27p Sec21p Ret2p Sec28p Ret3p (YKL073W_GLER_COPI_formation_sec_Arf1p_Gea1p_Gea2p_Rer1p_Erd2p_Cop1p_Sec26p_Sec27p_Sec21p_Ret2p_Sec28p_Ret3p_complex)
   2 H2O [cytoplasm] + 2 GTP [cytoplasm] + YKL073W_M8_GNG_G4_mature [Golgi] -> 2 H+ [cytoplasm] + 2 phosphate [cytoplasm] + 2 GDP [cytoplasm] + YKL073W_M8_GNG_G4_mature_COPI_G1 [cytoplasm]

8467. YKL073W M8 GNG G4 mature GLER COPI uncoating and fission Rer1p Ret2p Cop1p Sec27p Sec21p Bet1p (YKL073W_GLER_COPI_uncoating_and_fission_sec_Rer1p_Ret2p_Cop1p_Sec27p_Sec21p_Bet1p_complex)
   YKL073W_M8_GNG_G4_mature_COPI_G1 [cytoplasm] -> YKL073W_mature [endoplasmic reticulum]

8468. Importing YKL122C into n (YKL122C_importing_n)
   YKL122C_peptide [cytoplasm] -> YKL122C_peptide [nucleus]

8469. export YKL122C subunit from n (YKL122C_subunit_export_n)
   YKL122C_subunit [nucleus] -> YKL122C_subunit [cytoplasm]

8470. YKL135C_Post_translation_PSTA_sec_BIP_NEFS_complex
   18 H2O [cytoplasm] + 18 ATP [cytoplasm] + YKL135C_translocate_3 [cytoplasm] -> 18 H+ [cytoplasm] + 18 phosphate [cytoplasm] + 18 ADP [cytoplasm] + YKL135C [endoplasmic reticulum]

8471. YKL135C_Survaliancecplx formation of misfoled protein_Yos9p_Hrd1p_Hrd3p (YKL135C_ERADL_sec_Sbh1p_Sss1p_Ssh1p_Cdc48p_Ubx2p_Ufd1p_Npl4p_complex)
   8 Ubiquitin_for_Transfer [cytoplasm] + YKL135C_misf_G5 [endoplasmic reticulum] -> 8 Ubiquitin [cytoplasm] + YKL135C_misf_G6 [cytoplasm]

8472. YKL135C_COPII_common_ERGLA_Sec12p_Sar1p_Sec23p_Sec24p_Erv29p COPII formation (YKL135C_COPII_ERGL_sec_Sec13p_Sec31p_Sec16p_Sed4p_Sec5p_Sec17p_complex)
   YKL135C_COP_coated [endoplasmic reticulum] -> YKL135C_COP_coated [cytoplasm]

8473. YKL135C_COPII_common_ERGLA_Ypt1p_Uso1p_bug1p_Bet3p_Bet5p_Trs20p_Trs23p_Trs31p_Trs33p COPII fusion (YKL135C_COPII_ERGL_sec_Ypt1p_Uso1p_bug1p_Bet3p_Bet5p_Trs20p_Trs23p_Trs31p_Trs33p_complex)
   H2O [cytoplasm] + GTP [cytoplasm] + YKL135C_COP_coated [cytoplasm] -> H+ [cytoplasm] + phosphate [cytoplasm] + GDP [cytoplasm] + YKL135C [Golgi]

8474. YKL135C mature LDSV Arf1p Sec3p Sec5p Sec6p Sec8p Sec10p Sec15p Exo70p Exo84p Sec4p Chc1p Clc1p (YKL135C_LDSV_sec_Arf1p_Sec3p_Sec5p_Sec6p_Sec8p_Sec10p_Sec15p_Exo70p_Exo84p_Sec4p_Chc1p_Clc1p_complex)
   H2O [cytoplasm] + GTP [cytoplasm] + YKL135C_mature [Golgi] -> H+ [cytoplasm] + phosphate [cytoplasm] + GDP [cytoplasm] + YKL135C_folding [cell envelope]

8475. YKL154W Signal peptidase (YKL154W_co_translation_TC_sec_SPC_complex)
   H2O [cytoplasm] + YKL154W_translocate_3 [cytoplasm] -> YKL154W [endoplasmic reticulum] + YKL154W_sp [endoplasmic reticulum]

8476. YKL154W_export sp to cytosol (YKL154W_export_sp_to_c)
   YKL154W_sp [endoplasmic reticulum] -> YKL154W_sp [cytoplasm]

8477. YKL154W_ERADM_sec_Sbh1p_Sss1p_Ssh1p_Cdc48p_Ubx2p_Ufd1p_Npl4p_complex
   8 Ubiquitin_for_Transfer [cytoplasm] + YKL154W_misf_G5 [endoplasmic reticulum] -> 8 Ubiquitin [cytoplasm] + YKL154W_misf_G6 [cytoplasm]

8478. YKL154W_COPII_common_ERGLA_Sec12p_Sar1p_Sec23p_Sec24p_Erv29p COPII formation (YKL154W_COPII_ERGL_sec_Sec13p_Sec31p_Sec16p_Sed4p_Sec5p_Sec17p_complex)
   YKL154W_COP_coated [endoplasmic reticulum] -> YKL154W_COP_coated [cytoplasm]

8479. YKL154W_COPII_common_ERGLA_Ypt1p_Uso1p_bug1p_Bet3p_Bet5p_Trs20p_Trs23p_Trs31p_Trs33p COPII fusion (YKL154W_COPII_ERGL_sec_Ypt1p_Uso1p_bug1p_Bet3p_Bet5p_Trs20p_Trs23p_Trs31p_Trs33p_complex)
   H2O [cytoplasm] + GTP [cytoplasm] + YKL154W_COP_coated [cytoplasm] -> H+ [cytoplasm] + phosphate [cytoplasm] + GDP [cytoplasm] + YKL154W [Golgi]

8480. YKL154W mature GLER COPI formation Arf1p Gea1p Gea2p Rer1p Erd2p Cop1p Sec26p Sec27p Sec21p Ret2p Sec28p Ret3p (YKL154W_GLER_COPI_formation_sec_Arf1p_Gea1p_Gea2p_Rer1p_Erd2p_Cop1p_Sec26p_Sec27p_Sec21p_Ret2p_Sec28p_Ret3p_complex)
   2 H2O [cytoplasm] + 2 GTP [cytoplasm] + YKL154W_mature [Golgi] -> 2 H+ [cytoplasm] + 2 phosphate [cytoplasm] + 2 GDP [cytoplasm] + YKL154W_mature_COPI_G1 [cytoplasm]

8481. YKL154W mature GLER COPI uncoating and fission Rer1p Ret2p Cop1p Sec27p Sec21p Bet1p (YKL154W_GLER_COPI_uncoating_and_fission_sec_Rer1p_Ret2p_Cop1p_Sec27p_Sec21p_Bet1p_complex)
   YKL154W_mature_COPI_G1 [cytoplasm] -> YKL154W_mature [endoplasmic reticulum]

8482. YKL154W_mature_GLER3_final demand (YKL154W_GLER3_Final_demand)
   YKL154W_mature [endoplasmic reticulum] -> YKL154W_folding [endoplasmic reticulum membrane]

8483. YKR068C_Post_translation_PSTA_sec_BIP_NEFS_complex
   5 H2O [cytoplasm] + 5 ATP [cytoplasm] + YKR068C_translocate_3 [cytoplasm] -> 5 H+ [cytoplasm] + 5 phosphate [cytoplasm] + 5 ADP [cytoplasm] + YKR068C [endoplasmic reticulum]

8484. YKR068C_Survaliancecplx formation of misfoled protein_Yos9p_Hrd1p_Hrd3p (YKR068C_ERADL_sec_Sbh1p_Sss1p_Ssh1p_Cdc48p_Ubx2p_Ufd1p_Npl4p_complex)
   8 Ubiquitin_for_Transfer [cytoplasm] + YKR068C_misf_G5 [endoplasmic reticulum] -> 8 Ubiquitin [cytoplasm] + YKR068C_misf_G6 [cytoplasm]

8485. YKR068C_COPII_common_ERGLA_Sec12p_Sar1p_Sec23p_Sec24p_Erv29p COPII formation (YKR068C_COPII_ERGL_sec_Sec13p_Sec31p_Sec16p_Sed4p_Sec5p_Sec17p_complex)
   YKR068C_COP_coated [endoplasmic reticulum] -> YKR068C_COP_coated [cytoplasm]

8486. YKR068C_COPII_common_ERGLA_Ypt1p_Uso1p_bug1p_Bet3p_Bet5p_Trs20p_Trs23p_Trs31p_Trs33p COPII fusion (YKR068C_COPII_ERGL_sec_Ypt1p_Uso1p_bug1p_Bet3p_Bet5p_Trs20p_Trs23p_Trs31p_Trs33p_complex)
   H2O [cytoplasm] + GTP [cytoplasm] + YKR068C_COP_coated [cytoplasm] -> H+ [cytoplasm] + phosphate [cytoplasm] + GDP [cytoplasm] + YKR068C [Golgi]

8487. YLR066W Signal peptidase (YLR066W_co_translation_TC_sec_SPC_complex)
   H2O [cytoplasm] + YLR066W_translocate_3 [cytoplasm] -> YLR066W [endoplasmic reticulum] + YLR066W_sp [endoplasmic reticulum]

8488. YLR066W_export sp to cytosol (YLR066W_export_sp_to_c)
   YLR066W_sp [endoplasmic reticulum] -> YLR066W_sp [cytoplasm]

8489. YLR066W M9 ERADM sec Sbh1p Sss1p Ssh1p Cdc48p Ubx2p Ufd1p Npl4p complex (YLR066W_ERADM_sec_Sbh1p_Sss1p_Ssh1p_Cdc48p_Ubx2p_Ufd1p_Npl4p_complex)
   8 Ubiquitin_for_Transfer [cytoplasm] + YLR066W_M9_misf_G5 [endoplasmic reticulum] -> 8 Ubiquitin [cytoplasm] + YLR066W_M9_misf_G6 [cytoplasm]

8490. YLR066W M9 ERAD sec Dsk2p Rad23p Png1p Uba1p complex (YLR066W_ERAD7A_sec_Dsk2p_Rad23p_Png1p_Uba1p_complex)
   YLR066W_M9_misf_G6 [cytoplasm] -> 4 N-acetyl-alpha-D-glucosamine 1-phosphate [cytoplasm] + 14 D-mannose [endoplasmic reticulum] + YLR066W_misfolding [cytoplasm]

8491. YLR066W_M8_COPII_common_ERGLA_Sec12p_Sar1p_Sec23p_Sec24p_Erv29p COPII formation (YLR066W_COPII_ERGL_sec_Sec13p_Sec31p_Sec16p_Sed4p_Sec5p_Sec17p_complex)
   YLR066W_M8_COP_coated [endoplasmic reticulum] -> YLR066W_M8_COP_coated [cytoplasm]

8492. YLR066W_M8_COPII_common_ERGLA_Ypt1p_Uso1p_bug1p_Bet3p_Bet5p_Trs20p_Trs23p_Trs31p_Trs33p COPII fusion (YLR066W_COPII_ERGL_sec_Ypt1p_Uso1p_bug1p_Bet3p_Bet5p_Trs20p_Trs23p_Trs31p_Trs33p_complex)
   H2O [cytoplasm] + GTP [cytoplasm] + YLR066W_M8_COP_coated [cytoplasm] -> H+ [cytoplasm] + phosphate [cytoplasm] + GDP [cytoplasm] + YLR066W_M8 [Golgi]

8493. YLR066W M8 GNG G4 mature GLER COPI formation Arf1p Gea1p Gea2p Rer1p Erd2p Cop1p Sec26p Sec27p Sec21p Ret2p Sec28p Ret3p (YLR066W_GLER_COPI_formation_sec_Arf1p_Gea1p_Gea2p_Rer1p_Erd2p_Cop1p_Sec26p_Sec27p_Sec21p_Ret2p_Sec28p_Ret3p_complex)
   2 H2O [cytoplasm] + 2 GTP [cytoplasm] + YLR066W_M8_GNG_G4_mature [Golgi] -> 2 H+ [cytoplasm] + 2 phosphate [cytoplasm] + 2 GDP [cytoplasm] + YLR066W_M8_GNG_G4_mature_COPI_G1 [cytoplasm]

8494. YLR066W M8 GNG G4 mature GLER COPI uncoating and fission Rer1p Ret2p Cop1p Sec27p Sec21p Bet1p (YLR066W_GLER_COPI_uncoating_and_fission_sec_Rer1p_Ret2p_Cop1p_Sec27p_Sec21p_Bet1p_complex)
   YLR066W_M8_GNG_G4_mature_COPI_G1 [cytoplasm] -> YLR066W_mature [endoplasmic reticulum]

8495. YLR066W_M8_GNG_G4_mature_GLER3_final demand (YLR066W_GLER3_Final_demand)
   YLR066W_mature [endoplasmic reticulum] -> YLR066W_folding [endoplasmic reticulum membrane]

8496. YLR078C_Post_translation_PSTA_sec_BIP_NEFS_complex
   6 H2O [cytoplasm] + 6 ATP [cytoplasm] + YLR078C_translocate_3 [cytoplasm] -> 6 H+ [cytoplasm] + 6 phosphate [cytoplasm] + 6 ADP [cytoplasm] + YLR078C [endoplasmic reticulum]

8497. YLR078C_ERADM_sec_Sbh1p_Sss1p_Ssh1p_Cdc48p_Ubx2p_Ufd1p_Npl4p_complex
   8 Ubiquitin_for_Transfer [cytoplasm] + YLR078C_misf_G5 [endoplasmic reticulum] -> 8 Ubiquitin [cytoplasm] + YLR078C_misf_G6 [cytoplasm]

8498. YLR078C_COPII_common_ERGLA_Sec12p_Sar1p_Sec23p_Sec24p_Erv29p COPII formation (YLR078C_COPII_ERGL_sec_Sec13p_Sec31p_Sec16p_Sed4p_Sec5p_Sec17p_complex)
   YLR078C_COP_coated [endoplasmic reticulum] -> YLR078C_COP_coated [cytoplasm]

8499. YLR078C_COPII_common_ERGLA_Ypt1p_Uso1p_bug1p_Bet3p_Bet5p_Trs20p_Trs23p_Trs31p_Trs33p COPII fusion (YLR078C_COPII_ERGL_sec_Ypt1p_Uso1p_bug1p_Bet3p_Bet5p_Trs20p_Trs23p_Trs31p_Trs33p_complex)
   H2O [cytoplasm] + GTP [cytoplasm] + YLR078C_COP_coated [cytoplasm] -> H+ [cytoplasm] + phosphate [cytoplasm] + GDP [cytoplasm] + YLR078C [Golgi]

8500. YLR078C mature GLER COPI formation Arf1p Gea1p Gea2p Rer1p Erd2p Cop1p Sec26p Sec27p Sec21p Ret2p Sec28p Ret3p (YLR078C_GLER_COPI_formation_sec_Arf1p_Gea1p_Gea2p_Rer1p_Erd2p_Cop1p_Sec26p_Sec27p_Sec21p_Ret2p_Sec28p_Ret3p_complex)
   2 H2O [cytoplasm] + 2 GTP [cytoplasm] + YLR078C_mature [Golgi] -> 2 H+ [cytoplasm] + 2 phosphate [cytoplasm] + 2 GDP [cytoplasm] + YLR078C_mature_COPI_G1 [cytoplasm]

8501. YLR078C mature GLER COPI uncoating and fission Rer1p Ret2p Cop1p Sec27p Sec21p Bet1p (YLR078C_GLER_COPI_uncoating_and_fission_sec_Rer1p_Ret2p_Cop1p_Sec27p_Sec21p_Bet1p_complex)
   YLR078C_mature_COPI_G1 [cytoplasm] -> YLR078C_mature [endoplasmic reticulum]

8502. YLR078C_mature_GLER3_final demand (YLR078C_GLER3_Final_demand)
   YLR078C_mature [endoplasmic reticulum] -> YLR078C_folding [endoplasmic reticulum membrane]

8503. YLR088W Signal peptidase (YLR088W_co_translation_TC_sec_SPC_complex)
   H2O [cytoplasm] + YLR088W_translocate_3 [cytoplasm] -> YLR088W [endoplasmic reticulum] + YLR088W_sp [endoplasmic reticulum]

8504. YLR088W_export sp to cytosol (YLR088W_export_sp_to_c)
   YLR088W_sp [endoplasmic reticulum] -> YLR088W_sp [cytoplasm]

8505. YLR088W_GPI_removes the acyl chain from the inositol_Bst1p (YLR088W_GPIRII_sec_Bst1p_complex)
   YLR088W_GPI_G1 [endoplasmic reticulum] -> palmitate [endoplasmic reticulum membrane] + YLR088W_GPI_G2 [endoplasmic reticulum]

8506. YLR088W GPI G6 M9 ERADM sec Sbh1p Sss1p Ssh1p Cdc48p Ubx2p Ufd1p Npl4p complex (YLR088W_ERADM_sec_Sbh1p_Sss1p_Ssh1p_Cdc48p_Ubx2p_Ufd1p_Npl4p_complex)
   8 Ubiquitin_for_Transfer [cytoplasm] + YLR088W_GPI_G6_M9_misf_G5 [endoplasmic reticulum] -> 8 Ubiquitin [cytoplasm] + YLR088W_GPI_G6_M9_misf_G6 [cytoplasm]

8507. YLR088W GPI G6 M9 ERAD sec Dsk2p Rad23p Png1p Uba1p complex (YLR088W_ERAD7A_sec_Dsk2p_Rad23p_Png1p_Uba1p_complex)
   YLR088W_GPI_G6_M9_misf_G6 [cytoplasm] -> 2 N-acetyl-alpha-D-glucosamine 1-phosphate [cytoplasm] + 7 D-mannose [endoplasmic reticulum] + YLR088W_misfolding [cytoplasm]

8508. YLR088W_GPI_G6_M8_COPII_GPI_ERGLB_Sec13p_Sec31p_Sec16p_Sed4p_Sec5p_Sec17p COPII formation (YLR088W_COPII_ERGL_sec_Sec13p_Sec31p_Sec16p_Sed4p_Sec5p_Sec17p_complex)
   YLR088W_GPI_G6_M8_GPI_G1_COP [endoplasmic reticulum] -> YLR088W_GPI_G6_M8_GPI_G2_COP [cytoplasm]

8509. YLR088W_GPI_G6_M8_COPII_GPI_ERGLB_Ypt1p_Uso1p_bug1p_Bet3p_Bet5p_Trs20p_Trs23p_Trs31p_Trs33p COPII fusion (YLR088W_COPII_ERGL_sec_Ypt1p_Uso1p_bug1p_Bet3p_Bet5p_Trs20p_Trs23p_Trs31p_Trs33p_complex)
   H2O [cytoplasm] + GTP [cytoplasm] + YLR088W_GPI_G6_M8_GPI_G2_COP [cytoplasm] -> H+ [cytoplasm] + phosphate [cytoplasm] + GDP [cytoplasm] + YLR088W_GPI_G6_M8 [Golgi]

8510. YLR088W GPI G6 M8 GNG G4 mature GLER COPI formation Arf1p Gea1p Gea2p Rer1p Erd2p Cop1p Sec26p Sec27p Sec21p Ret2p Sec28p Ret3p (YLR088W_GLER_COPI_formation_sec_Arf1p_Gea1p_Gea2p_Rer1p_Erd2p_Cop1p_Sec26p_Sec27p_Sec21p_Ret2p_Sec28p_Ret3p_complex)
   2 H2O [cytoplasm] + 2 GTP [cytoplasm] + YLR088W_GPI_G6_M8_GNG_G4_mature [Golgi] -> 2 H+ [cytoplasm] + 2 phosphate [cytoplasm] + 2 GDP [cytoplasm] + YLR088W_GPI_G6_M8_GNG_G4_mature_COPI_G1 [cytoplasm]

8511. YLR088W GPI G6 M8 GNG G4 mature GLER COPI uncoating and fission Rer1p Ret2p Cop1p Sec27p Sec21p Bet1p (YLR088W_GLER_COPI_uncoating_and_fission_sec_Rer1p_Ret2p_Cop1p_Sec27p_Sec21p_Bet1p_complex)
   YLR088W_GPI_G6_M8_GNG_G4_mature_COPI_G1 [cytoplasm] -> YLR088W_mature [endoplasmic reticulum]

8512. YLR088W_GPI_G6_M8_GNG_G4_mature_GLER3_final demand (YLR088W_GLER3_Final_demand)
   YLR088W_mature [endoplasmic reticulum] -> YLR088W_folding [endoplasmic reticulum membrane]

8513. YLR207W Signal peptidase (YLR207W_co_translation_TC_sec_SPC_complex)
   H2O [cytoplasm] + YLR207W_translocate_3 [cytoplasm] -> YLR207W [endoplasmic reticulum] + YLR207W_sp [endoplasmic reticulum]

8514. YLR207W_export sp to cytosol (YLR207W_export_sp_to_c)
   YLR207W_sp [endoplasmic reticulum] -> YLR207W_sp [cytoplasm]

8515. YLR207W M9 ERADM sec Sbh1p Sss1p Ssh1p Cdc48p Ubx2p Ufd1p Npl4p complex (YLR207W_ERADM_sec_Sbh1p_Sss1p_Ssh1p_Cdc48p_Ubx2p_Ufd1p_Npl4p_complex)
   8 Ubiquitin_for_Transfer [cytoplasm] + YLR207W_M9_misf_G5 [endoplasmic reticulum] -> 8 Ubiquitin [cytoplasm] + YLR207W_M9_misf_G6 [cytoplasm]

8516. YLR207W M9 ERAD sec Dsk2p Rad23p Png1p Uba1p complex (YLR207W_ERAD7A_sec_Dsk2p_Rad23p_Png1p_Uba1p_complex)
   YLR207W_M9_misf_G6 [cytoplasm] -> 10 N-acetyl-alpha-D-glucosamine 1-phosphate [cytoplasm] + 35 D-mannose [endoplasmic reticulum] + YLR207W_misfolding [cytoplasm]

8517. YLR207W_M8_COPII_common_ERGLA_Sec12p_Sar1p_Sec23p_Sec24p_Erv29p COPII formation (YLR207W_COPII_ERGL_sec_Sec13p_Sec31p_Sec16p_Sed4p_Sec5p_Sec17p_complex)
   YLR207W_M8_COP_coated [endoplasmic reticulum] -> YLR207W_M8_COP_coated [cytoplasm]

8518. YLR207W_M8_COPII_common_ERGLA_Ypt1p_Uso1p_bug1p_Bet3p_Bet5p_Trs20p_Trs23p_Trs31p_Trs33p COPII fusion (YLR207W_COPII_ERGL_sec_Ypt1p_Uso1p_bug1p_Bet3p_Bet5p_Trs20p_Trs23p_Trs31p_Trs33p_complex)
   H2O [cytoplasm] + GTP [cytoplasm] + YLR207W_M8_COP_coated [cytoplasm] -> H+ [cytoplasm] + phosphate [cytoplasm] + GDP [cytoplasm] + YLR207W_M8 [Golgi]

8519. YLR207W M8 GNG G4 mature GLER COPI formation Arf1p Gea1p Gea2p Rer1p Erd2p Cop1p Sec26p Sec27p Sec21p Ret2p Sec28p Ret3p (YLR207W_GLER_COPI_formation_sec_Arf1p_Gea1p_Gea2p_Rer1p_Erd2p_Cop1p_Sec26p_Sec27p_Sec21p_Ret2p_Sec28p_Ret3p_complex)
   2 H2O [cytoplasm] + 2 GTP [cytoplasm] + YLR207W_M8_GNG_G4_mature [Golgi] -> 2 H+ [cytoplasm] + 2 phosphate [cytoplasm] + 2 GDP [cytoplasm] + YLR207W_M8_GNG_G4_mature_COPI_G1 [cytoplasm]

8520. YLR207W M8 GNG G4 mature GLER COPI uncoating and fission Rer1p Ret2p Cop1p Sec27p Sec21p Bet1p (YLR207W_GLER_COPI_uncoating_and_fission_sec_Rer1p_Ret2p_Cop1p_Sec27p_Sec21p_Bet1p_complex)
   YLR207W_M8_GNG_G4_mature_COPI_G1 [cytoplasm] -> YLR207W_mature [endoplasmic reticulum]

8521. YLR207W_M8_GNG_G4_mature_GLER3_final demand (YLR207W_GLER3_Final_demand)
   YLR207W_mature [endoplasmic reticulum] -> YLR207W_folding [endoplasmic reticulum membrane]

8522. YLR378C_Post_translation_PSTA_sec_BIP_NEFS_complex
   12 H2O [cytoplasm] + 12 ATP [cytoplasm] + YLR378C_translocate_3 [cytoplasm] -> 12 H+ [cytoplasm] + 12 phosphate [cytoplasm] + 12 ADP [cytoplasm] + YLR378C [endoplasmic reticulum]

8523. YLR378C_ERADM_sec_Sbh1p_Sss1p_Ssh1p_Cdc48p_Ubx2p_Ufd1p_Npl4p_complex
   8 Ubiquitin_for_Transfer [cytoplasm] + YLR378C_misf_G5 [endoplasmic reticulum] -> 8 Ubiquitin [cytoplasm] + YLR378C_misf_G6 [cytoplasm]

8524. YLR378C_COPII_common_ERGLA_Sec12p_Sar1p_Sec23p_Sec24p_Erv29p COPII formation (YLR378C_COPII_ERGL_sec_Sec13p_Sec31p_Sec16p_Sed4p_Sec5p_Sec17p_complex)
   YLR378C_COP_coated [endoplasmic reticulum] -> YLR378C_COP_coated [cytoplasm]

8525. YLR378C_COPII_common_ERGLA_Ypt1p_Uso1p_bug1p_Bet3p_Bet5p_Trs20p_Trs23p_Trs31p_Trs33p COPII fusion (YLR378C_COPII_ERGL_sec_Ypt1p_Uso1p_bug1p_Bet3p_Bet5p_Trs20p_Trs23p_Trs31p_Trs33p_complex)
   H2O [cytoplasm] + GTP [cytoplasm] + YLR378C_COP_coated [cytoplasm] -> H+ [cytoplasm] + phosphate [cytoplasm] + GDP [cytoplasm] + YLR378C [Golgi]

8526. YLR378C mature GLER COPI formation Arf1p Gea1p Gea2p Rer1p Erd2p Cop1p Sec26p Sec27p Sec21p Ret2p Sec28p Ret3p (YLR378C_GLER_COPI_formation_sec_Arf1p_Gea1p_Gea2p_Rer1p_Erd2p_Cop1p_Sec26p_Sec27p_Sec21p_Ret2p_Sec28p_Ret3p_complex)
   2 H2O [cytoplasm] + 2 GTP [cytoplasm] + YLR378C_mature [Golgi] -> 2 H+ [cytoplasm] + 2 phosphate [cytoplasm] + 2 GDP [cytoplasm] + YLR378C_mature_COPI_G1 [cytoplasm]

8527. YLR378C mature GLER COPI uncoating and fission Rer1p Ret2p Cop1p Sec27p Sec21p Bet1p (YLR378C_GLER_COPI_uncoating_and_fission_sec_Rer1p_Ret2p_Cop1p_Sec27p_Sec21p_Bet1p_complex)
   YLR378C_mature_COPI_G1 [cytoplasm] -> YLR378C_mature [endoplasmic reticulum]

8528. YLR378C_mature_GLER3_final demand (YLR378C_GLER3_Final_demand)
   YLR378C_mature [endoplasmic reticulum] -> YLR378C_folding [endoplasmic reticulum membrane]

8529. YLR459W Signal peptidase (YLR459W_co_translation_TC_sec_SPC_complex)
   H2O [cytoplasm] + YLR459W_translocate_3 [cytoplasm] -> YLR459W [endoplasmic reticulum] + YLR459W_sp [endoplasmic reticulum]

8530. YLR459W_export sp to cytosol (YLR459W_export_sp_to_c)
   YLR459W_sp [endoplasmic reticulum] -> YLR459W_sp [cytoplasm]

8531. YLR459W_GPI_removes the acyl chain from the inositol_Bst1p (YLR459W_GPIRII_sec_Bst1p_complex)
   YLR459W_GPI_G1 [endoplasmic reticulum] -> palmitate [endoplasmic reticulum membrane] + YLR459W_GPI_G2 [endoplasmic reticulum]

8532. YLR459W GPI G6 ERADM sec Sbh1p Sss1p Ssh1p Cdc48p Ubx2p Ufd1p Npl4p complex (YLR459W_ERADM_sec_Sbh1p_Sss1p_Ssh1p_Cdc48p_Ubx2p_Ufd1p_Npl4p_complex)
   8 Ubiquitin_for_Transfer [cytoplasm] + YLR459W_GPI_G6_misf_G5 [endoplasmic reticulum] -> 8 Ubiquitin [cytoplasm] + YLR459W_GPI_G6_misf_G6 [cytoplasm]

8533. YLR459W_GPI_G6_COPII_GPI_ERGLB_Sec13p_Sec31p_Sec16p_Sed4p_Sec5p_Sec17p COPII formation (YLR459W_COPII_ERGL_sec_Sec13p_Sec31p_Sec16p_Sed4p_Sec5p_Sec17p_complex)
   YLR459W_GPI_G6_GPI_G1_COP [endoplasmic reticulum] -> YLR459W_GPI_G6_GPI_G2_COP [cytoplasm]

8534. YLR459W_GPI_G6_COPII_GPI_ERGLB_Ypt1p_Uso1p_bug1p_Bet3p_Bet5p_Trs20p_Trs23p_Trs31p_Trs33p COPII fusion (YLR459W_COPII_ERGL_sec_Ypt1p_Uso1p_bug1p_Bet3p_Bet5p_Trs20p_Trs23p_Trs31p_Trs33p_complex)
   H2O [cytoplasm] + GTP [cytoplasm] + YLR459W_GPI_G6_GPI_G2_COP [cytoplasm] -> H+ [cytoplasm] + phosphate [cytoplasm] + GDP [cytoplasm] + YLR459W_GPI_G6 [Golgi]

8535. YLR459W GPI G6 mature GLER COPI formation Arf1p Gea1p Gea2p Rer1p Erd2p Cop1p Sec26p Sec27p Sec21p Ret2p Sec28p Ret3p (YLR459W_GLER_COPI_formation_sec_Arf1p_Gea1p_Gea2p_Rer1p_Erd2p_Cop1p_Sec26p_Sec27p_Sec21p_Ret2p_Sec28p_Ret3p_complex)
   2 H2O [cytoplasm] + 2 GTP [cytoplasm] + YLR459W_GPI_G6_mature [Golgi] -> 2 H+ [cytoplasm] + 2 phosphate [cytoplasm] + 2 GDP [cytoplasm] + YLR459W_GPI_G6_mature_COPI_G1 [cytoplasm]

8536. YLR459W GPI G6 mature GLER COPI uncoating and fission Rer1p Ret2p Cop1p Sec27p Sec21p Bet1p (YLR459W_GLER_COPI_uncoating_and_fission_sec_Rer1p_Ret2p_Cop1p_Sec27p_Sec21p_Bet1p_complex)
   YLR459W_GPI_G6_mature_COPI_G1 [cytoplasm] -> YLR459W_mature [endoplasmic reticulum]

8537. YLR459W_GPI_G6_mature_GLER3_final demand (YLR459W_GLER3_Final_demand)
   YLR459W_mature [endoplasmic reticulum] -> YLR459W_folding [endoplasmic reticulum membrane]

8538. YML012W Signal peptidase (YML012W_co_translation_TC_sec_SPC_complex)
   H2O [cytoplasm] + YML012W_translocate_3 [cytoplasm] -> YML012W [endoplasmic reticulum] + YML012W_sp [endoplasmic reticulum]

8539. YML012W_export sp to cytosol (YML012W_export_sp_to_c)
   YML012W_sp [endoplasmic reticulum] -> YML012W_sp [cytoplasm]

8540. YML012W_ERADM_sec_Sbh1p_Sss1p_Ssh1p_Cdc48p_Ubx2p_Ufd1p_Npl4p_complex
   8 Ubiquitin_for_Transfer [cytoplasm] + YML012W_misf_G5 [endoplasmic reticulum] -> 8 Ubiquitin [cytoplasm] + YML012W_misf_G6 [cytoplasm]

8541. YML012W_COPII_common_ERGLA_Sec12p_Sar1p_Sec23p_Sec24p_Erv29p COPII formation (YML012W_COPII_ERGL_sec_Sec13p_Sec31p_Sec16p_Sed4p_Sec5p_Sec17p_complex)
   YML012W_COP_coated [endoplasmic reticulum] -> YML012W_COP_coated [cytoplasm]

8542. YML012W_COPII_common_ERGLA_Ypt1p_Uso1p_bug1p_Bet3p_Bet5p_Trs20p_Trs23p_Trs31p_Trs33p COPII fusion (YML012W_COPII_ERGL_sec_Ypt1p_Uso1p_bug1p_Bet3p_Bet5p_Trs20p_Trs23p_Trs31p_Trs33p_complex)
   H2O [cytoplasm] + GTP [cytoplasm] + YML012W_COP_coated [cytoplasm] -> H+ [cytoplasm] + phosphate [cytoplasm] + GDP [cytoplasm] + YML012W [Golgi]

8543. YML012W mature GLER COPI formation Arf1p Gea1p Gea2p Rer1p Erd2p Cop1p Sec26p Sec27p Sec21p Ret2p Sec28p Ret3p (YML012W_GLER_COPI_formation_sec_Arf1p_Gea1p_Gea2p_Rer1p_Erd2p_Cop1p_Sec26p_Sec27p_Sec21p_Ret2p_Sec28p_Ret3p_complex)
   2 H2O [cytoplasm] + 2 GTP [cytoplasm] + YML012W_mature [Golgi] -> 2 H+ [cytoplasm] + 2 phosphate [cytoplasm] + 2 GDP [cytoplasm] + YML012W_mature_COPI_G1 [cytoplasm]

8544. YML012W mature GLER COPI uncoating and fission Rer1p Ret2p Cop1p Sec27p Sec21p Bet1p (YML012W_GLER_COPI_uncoating_and_fission_sec_Rer1p_Ret2p_Cop1p_Sec27p_Sec21p_Bet1p_complex)
   YML012W_mature_COPI_G1 [cytoplasm] -> YML012W_mature [endoplasmic reticulum]

8545. YML012W_mature_GLER3_final demand (YML012W_GLER3_Final_demand)
   YML012W_mature [endoplasmic reticulum] -> YML012W_folding [endoplasmic reticulum membrane]

8546. YML013W_Post_translation_PSTA_sec_BIP_NEFS_complex
   15 H2O [cytoplasm] + 15 ATP [cytoplasm] + YML013W_translocate_3 [cytoplasm] -> 15 H+ [cytoplasm] + 15 phosphate [cytoplasm] + 15 ADP [cytoplasm] + YML013W [endoplasmic reticulum]

8547. YML013W_ERADM_sec_Sbh1p_Sss1p_Ssh1p_Cdc48p_Ubx2p_Ufd1p_Npl4p_complex
   8 Ubiquitin_for_Transfer [cytoplasm] + YML013W_misf_G5 [endoplasmic reticulum] -> 8 Ubiquitin [cytoplasm] + YML013W_misf_G6 [cytoplasm]

8548. YML013W_COPII_common_ERGLA_Sec12p_Sar1p_Sec23p_Sec24p_Erv29p COPII formation (YML013W_COPII_ERGL_sec_Sec13p_Sec31p_Sec16p_Sed4p_Sec5p_Sec17p_complex)
   YML013W_COP_coated [endoplasmic reticulum] -> YML013W_COP_coated [cytoplasm]

8549. YML013W_COPII_common_ERGLA_Ypt1p_Uso1p_bug1p_Bet3p_Bet5p_Trs20p_Trs23p_Trs31p_Trs33p COPII fusion (YML013W_COPII_ERGL_sec_Ypt1p_Uso1p_bug1p_Bet3p_Bet5p_Trs20p_Trs23p_Trs31p_Trs33p_complex)
   H2O [cytoplasm] + GTP [cytoplasm] + YML013W_COP_coated [cytoplasm] -> H+ [cytoplasm] + phosphate [cytoplasm] + GDP [cytoplasm] + YML013W [Golgi]

8550. YML013W mature GLER COPI formation Arf1p Gea1p Gea2p Rer1p Erd2p Cop1p Sec26p Sec27p Sec21p Ret2p Sec28p Ret3p (YML013W_GLER_COPI_formation_sec_Arf1p_Gea1p_Gea2p_Rer1p_Erd2p_Cop1p_Sec26p_Sec27p_Sec21p_Ret2p_Sec28p_Ret3p_complex)
   2 H2O [cytoplasm] + 2 GTP [cytoplasm] + YML013W_mature [Golgi] -> 2 H+ [cytoplasm] + 2 phosphate [cytoplasm] + 2 GDP [cytoplasm] + YML013W_mature_COPI_G1 [cytoplasm]

8551. YML013W mature GLER COPI uncoating and fission Rer1p Ret2p Cop1p Sec27p Sec21p Bet1p (YML013W_GLER_COPI_uncoating_and_fission_sec_Rer1p_Ret2p_Cop1p_Sec27p_Sec21p_Bet1p_complex)
   YML013W_mature_COPI_G1 [cytoplasm] -> YML013W_mature [endoplasmic reticulum]

8552. YML013W_mature_GLER3_final demand (YML013W_GLER3_Final_demand)
   YML013W_mature [endoplasmic reticulum] -> YML013W_folding [endoplasmic reticulum membrane]

8553. YML019W Signal peptidase (YML019W_co_translation_TC_sec_SPC_complex)
   H2O [cytoplasm] + YML019W_translocate_3 [cytoplasm] -> YML019W [endoplasmic reticulum] + YML019W_sp [endoplasmic reticulum]

8554. YML019W_export sp to cytosol (YML019W_export_sp_to_c)
   YML019W_sp [endoplasmic reticulum] -> YML019W_sp [cytoplasm]

8555. YML019W DSB ERADM sec Sbh1p Sss1p Ssh1p Cdc48p Ubx2p Ufd1p Npl4p complex (YML019W_ERADM_sec_Sbh1p_Sss1p_Ssh1p_Cdc48p_Ubx2p_Ufd1p_Npl4p_complex)
   8 Ubiquitin_for_Transfer [cytoplasm] + YML019W_DSB_misf_G5 [endoplasmic reticulum] -> 8 Ubiquitin [cytoplasm] + YML019W_DSB_misf_G6 [cytoplasm]

8556. YML019W_DSB_COPII_common_ERGLA_Sec12p_Sar1p_Sec23p_Sec24p_Erv29p COPII formation (YML019W_COPII_ERGL_sec_Sec13p_Sec31p_Sec16p_Sed4p_Sec5p_Sec17p_complex)
   YML019W_DSB_COP_coated [endoplasmic reticulum] -> YML019W_DSB_COP_coated [cytoplasm]

8557. YML019W_DSB_COPII_common_ERGLA_Ypt1p_Uso1p_bug1p_Bet3p_Bet5p_Trs20p_Trs23p_Trs31p_Trs33p COPII fusion (YML019W_COPII_ERGL_sec_Ypt1p_Uso1p_bug1p_Bet3p_Bet5p_Trs20p_Trs23p_Trs31p_Trs33p_complex)
   H2O [cytoplasm] + GTP [cytoplasm] + YML019W_DSB_COP_coated [cytoplasm] -> H+ [cytoplasm] + phosphate [cytoplasm] + GDP [cytoplasm] + YML019W_DSB [Golgi]

8558. YML019W DSB mature GLER COPI formation Arf1p Gea1p Gea2p Rer1p Erd2p Cop1p Sec26p Sec27p Sec21p Ret2p Sec28p Ret3p (YML019W_GLER_COPI_formation_sec_Arf1p_Gea1p_Gea2p_Rer1p_Erd2p_Cop1p_Sec26p_Sec27p_Sec21p_Ret2p_Sec28p_Ret3p_complex)
   2 H2O [cytoplasm] + 2 GTP [cytoplasm] + YML019W_DSB_mature [Golgi] -> 2 H+ [cytoplasm] + 2 phosphate [cytoplasm] + 2 GDP [cytoplasm] + YML019W_DSB_mature_COPI_G1 [cytoplasm]

8559. YML019W DSB mature GLER COPI uncoating and fission Rer1p Ret2p Cop1p Sec27p Sec21p Bet1p (YML019W_GLER_COPI_uncoating_and_fission_sec_Rer1p_Ret2p_Cop1p_Sec27p_Sec21p_Bet1p_complex)
   YML019W_DSB_mature_COPI_G1 [cytoplasm] -> YML019W_mature [endoplasmic reticulum]

8560. YML019W_DSB_mature_GLER3_final demand (YML019W_GLER3_Final_demand)
   YML019W_mature [endoplasmic reticulum] -> YML019W_folding [endoplasmic reticulum membrane]

8561. YML029W_Post_translation_PSTA_sec_BIP_NEFS_complex
   21 H2O [cytoplasm] + 21 ATP [cytoplasm] + YML029W_translocate_3 [cytoplasm] -> 21 H+ [cytoplasm] + 21 phosphate [cytoplasm] + 21 ADP [cytoplasm] + YML029W [endoplasmic reticulum]

8562. YML029W_ERADM_sec_Sbh1p_Sss1p_Ssh1p_Cdc48p_Ubx2p_Ufd1p_Npl4p_complex
   8 Ubiquitin_for_Transfer [cytoplasm] + YML029W_misf_G5 [endoplasmic reticulum] -> 8 Ubiquitin [cytoplasm] + YML029W_misf_G6 [cytoplasm]

8563. YML029W_COPII_common_ERGLA_Sec12p_Sar1p_Sec23p_Sec24p_Erv29p COPII formation (YML029W_COPII_ERGL_sec_Sec13p_Sec31p_Sec16p_Sed4p_Sec5p_Sec17p_complex)
   YML029W_COP_coated [endoplasmic reticulum] -> YML029W_COP_coated [cytoplasm]

8564. YML029W_COPII_common_ERGLA_Ypt1p_Uso1p_bug1p_Bet3p_Bet5p_Trs20p_Trs23p_Trs31p_Trs33p COPII fusion (YML029W_COPII_ERGL_sec_Ypt1p_Uso1p_bug1p_Bet3p_Bet5p_Trs20p_Trs23p_Trs31p_Trs33p_complex)
   H2O [cytoplasm] + GTP [cytoplasm] + YML029W_COP_coated [cytoplasm] -> H+ [cytoplasm] + phosphate [cytoplasm] + GDP [cytoplasm] + YML029W [Golgi]

8565. YML029W mature GLER COPI formation Arf1p Gea1p Gea2p Rer1p Erd2p Cop1p Sec26p Sec27p Sec21p Ret2p Sec28p Ret3p (YML029W_GLER_COPI_formation_sec_Arf1p_Gea1p_Gea2p_Rer1p_Erd2p_Cop1p_Sec26p_Sec27p_Sec21p_Ret2p_Sec28p_Ret3p_complex)
   2 H2O [cytoplasm] + 2 GTP [cytoplasm] + YML029W_mature [Golgi] -> 2 H+ [cytoplasm] + 2 phosphate [cytoplasm] + 2 GDP [cytoplasm] + YML029W_mature_COPI_G1 [cytoplasm]

8566. YML029W mature GLER COPI uncoating and fission Rer1p Ret2p Cop1p Sec27p Sec21p Bet1p (YML029W_GLER_COPI_uncoating_and_fission_sec_Rer1p_Ret2p_Cop1p_Sec27p_Sec21p_Bet1p_complex)
   YML029W_mature_COPI_G1 [cytoplasm] -> YML029W_mature [endoplasmic reticulum]

8567. YML029W_mature_GLER3_final demand (YML029W_GLER3_Final_demand)
   YML029W_mature [endoplasmic reticulum] -> YML029W_folding [endoplasmic reticulum membrane]

8568. YML055W Signal peptidase (YML055W_co_translation_TC_sec_SPC_complex)
   H2O [cytoplasm] + YML055W_translocate_3 [cytoplasm] -> YML055W [endoplasmic reticulum] + YML055W_sp [endoplasmic reticulum]

8569. YML055W_export sp to cytosol (YML055W_export_sp_to_c)
   YML055W_sp [endoplasmic reticulum] -> YML055W_sp [cytoplasm]

8570. YML055W_ERADM_sec_Sbh1p_Sss1p_Ssh1p_Cdc48p_Ubx2p_Ufd1p_Npl4p_complex
   8 Ubiquitin_for_Transfer [cytoplasm] + YML055W_misf_G5 [endoplasmic reticulum] -> 8 Ubiquitin [cytoplasm] + YML055W_misf_G6 [cytoplasm]